A KEGG organism pathway
Organism: Pseudomonas aeruginosa PA1 (Prokaryotes > Bacteria > other Gammaproteobacteria > Pseudomonas)
Derived from the reference map by orthology, which does not show that the pathway is active here.

Reactions:
  N6-Hydroxy-L-lysine => N6-Acetyl-N6-hydroxy-L-lysine. Acetyl-CoA + N6-Hydroxy-L-lysine <=> CoA + N6-Acetyl-N6-hydroxy-L-lysine (R03168, EC 2.3.1.102). Catalysed by acetyl CoA:N6-hydroxylysine acetyl transferase: PA1S_13480.
  Links L-Aspartate 4-semialdehyde and L-2,4-Diaminobutanoate. L-Glutamate + L-Aspartate 4-semialdehyde <=> 2-Oxoglutarate + L-2,4-Diaminobutanoate (R06977, EC 2.6.1.76). Catalysed by diaminobutyrate-2-oxoglutarate transaminase: PA1S_13560, PA1S_14575.

This pathway is Biosynthesis of various siderophores - Pseudomonas aeruginosa PA1.
KEGG pathway paep00975
Class: Metabolism > Biosynthesis of other secondary metabolites
